EMBL GEMs Clostridium pasteurianum DSM 525 ATCC 6013: Pyruvate metabolism
Organism: Clostridium pasteurianum DSM 525 ATCC 6013
13 reactions and 17 genes.
The model file names no subsystems; reactions are grouped by the subsystem or pathway that their identifiers have in BiGG, VMH, KEGG or MetaCyc, so a group may be only a fragment of its pathway.

1. Acetate kinase (ACKr), EC 2.7.2.15
   Acetate + ATP <=> Acetyl phosphate + ADP  (cytosol)
   Genes: AQ983_RS10120 [WP_003442135_1]

2. Phosphotransacetylase (PTAr), EC 2.3.1.8
   Acetyl-CoA + Phosphate <=> Acetyl phosphate + CoA  (cytosol)
   Genes: pta [WP_003442134_1] or ptb [WP_003445696_1]

3. Aldose reductase (acetol) (ALR3)
   Acetol + H+ + NADPH => (S)-Propane-1,2-diol + NADP+  (cytosol)

4. Lactate racemase (LacR), EC 5.1.2.1
   L-Lactate <=> D-Lactate  (cytosol)
   Genes: AQ983_RS19165 [WP_003445153_1]

5. D-lactate dehydrogenase (LDH_D), EC 1.1.1.28
   D-Lactate + NAD+ <=> H+ + NADH + Pyruvate  (cytosol)
   Genes: AQ983_RS06655 [WP_003446298_1]

6. Pyruvate formate lyase (PFL), EC 2.3.1.54
   CoA + Pyruvate => Acetyl-CoA + Formate  (cytosol)
   Genes: pflB [WP_003448207_1] or (AQ983_RS03920 [WP_003446947_1] and AQ983_RS03925 [WP_003446948_1]) or (AQ983_RS03950 [WP_003446952_1] and WP_034829714.1) or (pflB [WP_003448207_1] and pflA [WP_003448208_1])

7. Acetaldehyde dehydrogenase (acetylating) (ACALD), EC 1.2.1.10
   Acetaldehyde + CoA + NAD+ <=> Acetyl-CoA + H+ + NADH  (cytosol)
   Genes: adhE [WP_003443191_1] or WP_003445220.1 or adhE [WP_004455278_1] or AQ983_RS03040 [WP_004455373_1]

8. Acetaldehyde dehydrogenase (ADHEr)
   Acetyl-CoA + 2 H+ + 2 NADH => CoA + Ethanol + 2 NAD+  (cytosol)
   Genes: AQ983_RS03040 [WP_004455373_1]

9. Alcohol dehydrogenase (ethanol) (ALCD2x), EC 1.1.1.71
   Ethanol + NAD+ <=> Acetaldehyde + H+ + NADH  (cytosol)
   Genes: adhE [WP_003443191_1] or adhE [WP_004455278_1] or AQ983_RS03040 [WP_004455373_1]

10. Alcohol dehydrogenase  reverse rxn  acetaldehyde   ethanol (ALCD2ir), EC 1.1.1.71
   Acetaldehyde + H+ + NADH => Ethanol + NAD+  (cytosol)
   Genes: AQ983_RS03040 [WP_004455373_1]

11. Pyruvate decarboxylase (PYRDC), EC 4.1.1.1
   H+ + Pyruvate => Acetaldehyde + CO2  (cytosol)
   Genes: AQ983_RS02140 [WP_004455113_1]

12. D-Lactaldehyde NAD+ oxidoreductase (glutathione-formylating) (LALDO)
   Reduced glutathione + D-Lactaldehyde + NAD+ <=> H+ + (R)-S-Lactoylglutathione + NADH  (cytosol)

13. Sodium transport out via ABC system (NAabcO), EC 3.6.3.15, 3.6.3.7
   ATP [cytosol] + H2O [cytosol] + Sodium [cytosol] => ADP [cytosol] + H+ [cytosol] + Phosphate [cytosol] + Sodium [extracellular space]
   Genes: AQ983_RS04115 [WP_003447008_1] and AQ983_RS04120 [WP_003447010_1]